S85_minglc_871_04-11-2021 (andreas-wagner-uzh/community-assembly-2022): genome-scale metabolic model of an organism or community that the file does not name
File S85_minglc_871_04-11-2021.xml in the GitHub repository andreas-wagner-uzh/community-assembly-2022.

The model has 2163 reactions, 5616 metabolites and 0 genes. Metabolites by compartment: cytosol 4836, periplasm 447, extracellular space 333.
The model file names no subsystems; reactions are grouped by the subsystem or pathway that their identifiers have in BiGG, VMH, KEGG or MetaCyc, so a group may be only a fragment of its pathway.

Subsystems (reactions, genes):
- Transport: 775, 0
- Reactions with no subsystem: 729, 0
- Exchange and demand reactions: 314, 0
- Purine metabolism: 14, 0
- Phenylalanine metabolism: 13, 0
- Arginine and proline metabolism: 12, 0
- Benzoate degradation: 11, 0
- Glyoxylate and dicarboxylate metabolism: 11, 0
- Tyrosine metabolism: 10, 0
- Pyruvate metabolism: 10, 0
- Cysteine and methionine metabolism: 10, 0
- Folate biosynthesis: 9, 0
- Pyrimidine metabolism: 8, 0
- Glycine, serine and threonine metabolism: 8, 0
- Fructose and mannose metabolism: 8, 0
- Ascorbate and aldarate metabolism: 6, 0
- Aminobenzoate degradation: 6, 0
- Primary bile acid biosynthesis: 6, 0
- Butanoate metabolism: 6, 0
- Lysine degradation: 6, 0
- Phenylalanine, tyrosine and tryptophan biosynthesis: 6, 0
- Pentose phosphate pathway: 6, 0
- Caffeine metabolism: 6, 0
- Methane metabolism: 6, 0
- Cyanoamino acid metabolism: 5, 0
- D-Arginine and D-ornithine metabolism: 5, 0
- Pantothenate and CoA biosynthesis: 5, 0
- One carbon pool by folate: 5, 0
- Xylene degradation: 5, 0
- Pentose and glucuronate interconversions: 5, 0
- Phenylpropanoid biosynthesis: 5, 0
- Amino sugar and nucleotide sugar metabolism: 5, 0
- Propanoate metabolism: 4, 0
- Glycerophospholipid metabolism: 4, 0
- Lysine biosynthesis: 4, 0
- Flavonoid biosynthesis: 4, 0
- Tropane, piperidine and pyridine alkaloid biosynthesis: 4, 0
- Valine, leucine and isoleucine biosynthesis: 3, 0
- Insect hormone biosynthesis: 3, 0
- Thiamine metabolism: 3, 0
- Histidine metabolism: 3, 0
- Valine, leucine and isoleucine degradation: 3, 0
- Starch and sucrose metabolism: 3, 0
- Alanine, aspartate and glutamate metabolism: 3, 0
- Taurine and hypotaurine metabolism: 3, 0
- Tryptophan metabolism: 3, 0
- Toluene degradation: 3, 0
- Glycolysis / Gluconeogenesis: 3, 0
- Steroid hormone biosynthesis: 2, 0
- adenosylcobalamin biosynthesis II (aerobic): 2, 0
- Steroid biosynthesis: 2, 0
- Styrene degradation: 2, 0
- Sulfur metabolism: 2, 0
- Citrate cycle (TCA cycle): 2, 0
- Galactose metabolism: 2, 0
- C5-Branched dibasic acid metabolism: 2, 0
- Riboflavin metabolism: 2, 0
- Terpenoid backbone biosynthesis: 2, 0
- Porphyrin and chlorophyll metabolism: 2, 0
- Isoflavonoid biosynthesis: 2, 0
- Nicotinate and nicotinamide metabolism: 2, 0
- Carbon fixation pathways in prokaryotes: 2, 0
- Phosphonate and phosphinate metabolism: 2, 0
- Carbon fixation in photosynthetic organisms: 2, 0
- Vitamin B6 metabolism: 2, 0
- Polycyclic aromatic hydrocarbon degradation: 2, 0
- Streptomycin biosynthesis: 2, 0
- beta-Alanine metabolism: 2, 0
- L-glutamate degradation V (via hydroxyglutarate): 1, 0
- Synthesis and degradation of ketone bodies: 1, 0
- Chloroalkane and chloroalkene degradation: 1, 0
- L-cysteine biosynthesis III (from L-homocysteine): 1, 0
- sulfide oxidation III (persulfide dioxygenase): 1, 0
- sulfur oxidation II (Fe+3-dependent): 1, 0
- L-lysine degradation VI: 1, 0
- oxalate biosynthesis: 1, 0
- rubber biosynthesis: 1, 0
- pyruvate fermentation to ethanol II: 1, 0
- bile acid biosynthesis, neutral pathway: 1, 0
- Glutathione metabolism: 1, 0
- Retinol metabolism: 1, 0
- Ubiquinone and other terpenoid-quinone biosynthesis: 1, 0
- Butirosin and neomycin biosynthesis: 1, 0
- Fatty acid elongation: 1, 0
- L-idonate degradation: 1, 0
- Arachidonic acid metabolism: 1, 0
- alliin metabolism: 1, 0
- propene degradation: 1, 0
- L-proline biosynthesis II (from arginine): 1, 0
- tetrahydropteridine recycling: 1, 0
- unsaturated, even numbered fatty acid beta-oxidation: 1, 0
- mannitol biosynthesis: 1, 0
- trehalose degradation V: 1, 0
- Chlorocyclohexane and chlorobenzene degradation: 1, 0
- Carotenoid biosynthesis: 1, 0
- Isoquinoline alkaloid biosynthesis: 1, 0
- Nitrogen metabolism: 1, 0
- L-methionine degradation II: 1, 0
- Glycerolipid metabolism: 1, 0
- Spodoptera littoralis pheromone biosynthesis: 1, 0
- erythro-tetrahydrobiopterin biosynthesis I: 1, 0
- Biosynthesis of unsaturated fatty acids: 1, 0

Biomass reaction ECOLI_1_Biomass: H2O [cytosol] + ATP [cytosol] + NAD [cytosol] + NADP [cytosol] + CoA [cytosol] + FAD [cytosol] + Pyridoxal phosphate [cytosol] + S-Adenosyl-L-methionine [cytosol] + Fe2+ [cytosol] + L-Glutamate [cytosol] + Heme [cytosol] + Manganese [cytosol] + Glycine [cytosol] + Zn2+ [cytosol] + L-Alanine [cytosol] + GTP [cytosol] + L-Lysine [cytosol] + L-Aspartate [cytosol] + Sulfate [cytosol] + L-Arginine [cytosol] + CTP [cytosol] + L-Glutamine [cytosol] + L-Serine [cytosol] + TPP [cytosol] + L-Methionine [cytosol] + UTP [cytosol] + Ca2+ [cytosol] + L-Tryptophan [cytosol] + L-Phenylalanine [cytosol] + L-Tyrosine [cytosol] + L-Cysteine [cytosol] + Tetrahydrofolate [cytosol] + C00115 [cytosol] + L-Leucine [cytosol] + dATP [cytosol] + L-Histidine [cytosol] + 5-10-Methylenetetrahydrofolate [cytosol] + L-Proline [cytosol] + L-Asparagine [cytosol] + Co2+ [cytosol] + L-Valine [cytosol] + L-Threonine [cytosol] + 10-Formyltetrahydrofolate [cytosol] + K+ [cytosol] + Riboflavin [cytosol] + dGTP [cytosol] + Mg [cytosol] + L-Isoleucine [cytosol] + dCTP [cytosol] + TTP [cytosol] + Siroheme [cytosol] + NH3 [cytosol] + C03543 [cytosol] + 2-Octaprenyl-6-hydroxyphenol [cytosol] + kdo2-lipid iva [extracellular space] + Molybdate [cytosol] + cu2 [cytosol] + fe3 [cytosol] + murein5px4p [periplasm] + Phosphatidylethanolamine (dihexadecanoyl, n-C16:0) [cytosol] + pe160 [periplasm] + Phosphatidylethanolamine (dihexadec-9enoyl, n-C16:1) [cytosol] + pe161 [periplasm] => ADP [cytosol] + Phosphate [cytosol] + PPi [cytosol] + H+ [cytosol]

Biomass reaction E. coli biomass objective function (iJO1366) - WT - with 53.95 GAM estimate: 0.000223 2-Demethylmenaquinol 8 [cytosol] + 2.5e-05 [2Fe-2S] iron-sulfur cluster [cytosol] + 0.000248 [4Fe-4S] iron-sulfur cluster [cytosol] + 48.7529 H2O [cytosol] + 54.12 ATP [cytosol] + 0.001787 NAD [cytosol] + 4.5e-05 NADH [cytosol] + 0.000335 NADPH [cytosol] + 0.000112 NADP [cytosol] + 0.000168 CoA [cytosol] + 0.000223 FAD [cytosol] + 0.000223 Pyridoxal phosphate [cytosol] + 0.000223 S-Adenosyl-L-methionine [cytosol] + 0.006388 Fe2+ [cytosol] + 0.000279 Acetyl-CoA [cytosol] + 0.255712 L-Glutamate [cytosol] + 0.000223 Heme [cytosol] + 0.000658 Manganese [cytosol] + 0.595297 Glycine [cytosol] + 0.000324 Zn2+ [cytosol] + 0.499149 L-Alanine [cytosol] + 0.209121 GTP [cytosol] + 0.333448 L-Lysine [cytosol] + 0.234232 L-Aspartate [cytosol] + 0.000223 GSH [cytosol] + 0.004126 Sulfate [cytosol] + 0.28742 L-Arginine [cytosol] + 0.129799 CTP [cytosol] + 0.255712 L-Glutamine [cytosol] + 0.209684 L-Serine [cytosol] + 0.000223 TPP [cytosol] + 0.149336 L-Methionine [cytosol] + 0.140101 UTP [cytosol] + 0.004952 Ca2+ [cytosol] + 0.055234 L-Tryptophan [cytosol] + 0.180021 L-Phenylalanine [cytosol] + 0.133993 L-Tyrosine [cytosol] + 3.1e-05 Malonyl-CoA [cytosol] + 9.8e-05 Succinyl-CoA [cytosol] + 0.088988 L-Cysteine [cytosol] + 0.000223 Tetrahydrofolate [cytosol] + 2e-06 btn [cytosol] + 0.437778 L-Leucine [cytosol] + 0.024805 dATP [cytosol] + 0.03327 Putrescine [cytosol] + 0.092056 L-Histidine [cytosol] + 0.000223 5-10-Methylenetetrahydrofolate [cytosol] + 0.214798 L-Proline [cytosol] + 0.234232 L-Asparagine [cytosol] + 2.4e-05 Co2+ [cytosol] + 0.154187 glycogen [cytosol] + 0.411184 L-Valine [cytosol] + 0.246506 L-Threonine [cytosol] + 0.000223 adocbl [cytosol] + 0.000223 10-Formyltetrahydrofolate [cytosol] + 0.18569 K+ [cytosol] + 0.000223 chor [cytosol] + 0.000223 Riboflavin [cytosol] + 0.025612 dGTP [cytosol] + 0.000307 ni2 [cytosol] + 0.008253 Mg [cytosol] + 0.006744 Spermidine [cytosol] + 0.000223 QH2 [cytosol] + 0.282306 L-Isoleucine [cytosol] + 0.000223 5mthf [cytosol] + 0.025612 dCTP [cytosol] + 0.024805 TTP [cytosol] + 0.004952 cl [cytosol] + 0.000223 Siroheme [cytosol] + 0.012379 NH3 [cytosol] + 5.5e-05 udcpdp [cytosol] + 0.000223 Menaquinol [cytosol] + 7e-06 Molybdate [cytosol] + 0.000116 Bis-molybdopterin guanine dinucleotide [cytosol] + 0.002944 clpn160 [periplasm] + 0.00229 clpn161 [periplasm] + 0.00118 clpn181 [periplasm] + 0.008151 colipa [extracellular space] + 0.000674 cu2 [cytosol] + 0.000223 Enterochelin [cytosol] + 0.007428 fe3 [cytosol] + 0.000223 Heme O C49H56FeN4O5 [cytosol] + 3e-06 Lipoate (protein bound) [cytosol] + 7e-06 Molybdopterin cytosine dinucleotide [cytosol] + 7e-06 Molybdopterin guanine dinucleotide [cytosol] + 0.001345 murein3p3p [periplasm] + 0.000605 murein3px4p [periplasm] + 0.005381 murein4p4p [periplasm] + 0.005448 murein4px4p [periplasm] + 0.000673 murein4px4px4p [periplasm] + 0.012366 Phosphatidylethanolamine (dihexadecanoyl, n-C16:0) [cytosol] + 0.031798 pe160 [periplasm] + 0.009618 Phosphatidylethanolamine (dihexadec-9enoyl, n-C16:1) [cytosol] + 0.024732 pe161 [periplasm] + 0.004957 Phosphatidylethanolamine (dioctadec-11-enoyl, n-C18:1) [cytosol] + 0.012747 pe181 [periplasm] + 0.005707 Phosphatidylglycerol (dihexadecanoyl, n-C16:0) [cytosol] + 0.004892 pg160 [periplasm] + 0.004439 Phosphatidylglycerol (dihexadec-9-enoyl, n-C16:1) [cytosol] + 0.003805 pg161 [periplasm] + 0.002288 Phosphatidylglycerol (dioctadec-11-enoyl, n-C18:1) [cytosol] + 0.001961 pg181 [periplasm] => 53.95 ADP [cytosol] + 53.9459 Phosphate [cytosol] + 0.749831 PPi [cytosol] + 53.95 H+ [cytosol]